Pathway: Metabolic pathways - Streptococcus pneumoniae TIGR4 (virulent serotype 4) (part 4 of 4)
KEGG pathway spn01100
Organism: Streptococcus pneumoniae TIGR4 (virulent serotype 4) (Prokaryotes > Bacteria > Bacilli > Streptococcus)
Derived from the reference map by orthology, which does not show that the pathway is active here.

Further reactions:
- Naringenin <=> Naringenin 7-O-beta-D-glucoside. Naringenin 7-O-beta-D-glucoside + H2O <=> Naringenin + beta-D-Glucose (R13081, EC 3.2.1.21). Catalysed by beta-glucosidase: SP_2021.
- N-Acetylneuraminate <=> N-Acetyl-D-mannosamine. N-Acetylneuraminate <=> N-Acetyl-D-mannosamine + Pyruvate (R01811, EC 4.1.3.3). Catalysed by N-acetylneuraminate lyase: SP_1329, SP_1676.
- (S)-4-Hydroxymandelonitrile <=> Dhurrin. Dhurrin + H2O <=> (S)-4-Hydroxymandelonitrile + beta-D-Glucose (R10035, EC 3.2.1.21). Catalysed by beta-glucosidase: SP_2021.
- Galactosylceramide <=> GM4. Galactosylceramide + N-Acetylneuraminate <=> GM4 + H2O (R04018, EC 3.2.1.18). Catalysed by sialidase-1: SP_1326, nanB (SP_1687).
- Propanoate <=> Propanoyl phosphate. ATP + Propanoate <=> ADP + Propanoyl phosphate (R01353, EC 2.7.2.1). Catalysed by acetate kinase: ackA.
- D-Galactosamine 6-phosphate <=> D-Tagatose 6-phosphate. D-Galactosamine 6-phosphate + H2O <=> D-Tagatose 6-phosphate + Ammonia (R08365, EC 3.5.99.-). Catalysed by D-galactosamine 6-phosphate deaminase/isomerase: agaS (SP_0065).
- D-Tagatose 6-phosphate <=> D-Tagatose 1,6-bisphosphate. D-Tagatose 6-phosphate + ATP <=> D-Tagatose 1,6-bisphosphate + ADP (R03236, EC 2.7.1.11, 2.7.1.144). Catalysed by 6-phosphofructokinase 1: pfk; tagatose 6-phosphate kinase: lacC (SP_1191).
- D-Tagatose 1,6-bisphosphate <=> D-Glyceraldehyde 3-phosphate. D-Tagatose 1,6-bisphosphate <=> Glycerone phosphate + D-Glyceraldehyde 3-phosphate (R01069, EC 4.1.2.40). Catalysed by tagatose 1,6-diphosphate aldolase: lacD (SP_1190).
- D-Tagatose 6-phosphate <=> D-Tagatose 1,6-bisphosphate. CTP + D-Tagatose 6-phosphate <=> CDP + D-Tagatose 1,6-bisphosphate (R03237, EC 2.7.1.11). Catalysed by 6-phosphofructokinase 1: pfk.
- D-Tagatose 6-phosphate <=> D-Tagatose 1,6-bisphosphate. UTP + D-Tagatose 6-phosphate <=> UDP + D-Tagatose 1,6-bisphosphate (R03238, EC 2.7.1.11). Catalysed by 6-phosphofructokinase 1: pfk.
- D-Tagatose 6-phosphate <=> D-Tagatose 1,6-bisphosphate. ITP + D-Tagatose 6-phosphate <=> IDP + D-Tagatose 1,6-bisphosphate (R03239, EC 2.7.1.11). Catalysed by 6-phosphofructokinase 1: pfk.
- myo-Inositol 4-phosphate <=> myo-Inositol. myo-Inositol 4-phosphate + H2O <=> myo-Inositol + Orthophosphate (R01186, EC 3.1.3.25). Catalysed by myo-inositol-1(or 4)-monophosphatase: SP_1403.
- Glycerone <=> Glycerone phosphate. Phosphoenolpyruvate + Glycerone <=> Pyruvate + Glycerone phosphate (R01012, EC 2.7.1.121). Catalysed by phosphoenolpyruvate---glycerone phosphotransferase subunit DhaM: SP_1173.
- Glycerone <=> Glycerol. Glycerol + NAD+ <=> Glycerone + NADH + H+ (R01034, EC 1.1.1.6). Catalysed by glycerol dehydrogenase: gldA (SP_0253).
- Agmatine <=> N-Carbamoylputrescine. Agmatine + H2O <=> N-Carbamoylputrescine + Ammonia (R01416, EC 3.5.3.12). Catalysed by agmatine deiminase: SP_0921.
- N-Carbamoylputrescine <=> Putrescine. N-Carbamoylputrescine + H2O <=> Putrescine + CO2 + Ammonia (R01152, EC 3.5.1.53). Catalysed by N-carbamoylputrescine amidase: SP_0922.
- Putrescine <=> N-Acetylputrescine. Acetyl-CoA + Putrescine <=> CoA + N-Acetylputrescine (R01154, EC 2.3.1.57). Catalysed by diamine N-acetyltransferase: SP_1019.
- Agmatine <=> N1-[(S)-3-amino-3-carboxypropyl]agmatine. N1-[(S)-3-amino-3-carboxypropyl]agmatine + NADP+ + H2O <=> Agmatine + L-Aspartate 4-semialdehyde + NADPH + H+ (R13291, EC 1.5.1.55). Catalysed by carboxyaminopropylagmatine dehydrogenase: SP_0919.
- N1-[(S)-3-amino-3-carboxypropyl]agmatine <=> N1-(3-Aminopropyl)agmatine. N1-[(S)-3-amino-3-carboxypropyl]agmatine <=> N1-(3-Aminopropyl)agmatine + CO2 (R13284, EC 4.1.1.127). Catalysed by carboxyaminopropylagmatine decarboxylase: nspC (SP_0920).
- 3,4-Dihydroxymandelaldehyde <=> 3,4-Dihydroxyphenylethyleneglycol. 3,4-Dihydroxyphenylethyleneglycol + NAD+ <=> 3,4-Dihydroxymandelaldehyde + NADH + H+ (R04880, EC 1.1.1.1). Catalysed by acetaldehyde dehydrogenase / alcohol dehydrogenase: SP_2026; alcohol dehydrogenase, propanol-preferring: SP_0285.
- 3'-Phosphoadenylyl sulfate <=> Adenylyl sulfate. 3'-Phosphoadenylyl sulfate + H2O <=> Adenylyl sulfate + Orthophosphate (R00508, EC 3.1.3.7). Catalysed by bifunctional oligoribonuclease and PAP phosphatase NrnA: SP_1298.
- Lactose <=> alpha-D-Glucose + D-Galactose. Lactose + H2O <=> alpha-D-Glucose + D-Galactose (R01678, EC 3.2.1.23). Catalysed by beta-galactosidase: bgaA (SP_0648).
- Lactose <=> Lactose 6'-phosphate. Protein N(pi)-phospho-L-histidine + Lactose <=> Protein histidine + Lactose 6'-phosphate (R04393, EC 2.7.1.207). Catalysed by lactose PTS system EIIA component: lacF-1 (SP_0476), lacF-2 (SP_1186); lactose PTS system EIICB component: lacE-1 (SP_0478), lacE-2 (SP_1185).
- Lactose 6'-phosphate <=> D-Galactose 6-phosphate. Lactose 6'-phosphate + H2O <=> beta-D-Glucose + D-Galactose 6-phosphate (R03256, EC 3.2.1.85). Catalysed by 6-phospho-beta-galactosidase: lacG-1 (SP_0477), lacG-2 (SP_1184).
- D-Galactose 6-phosphate <=> D-Tagatose 6-phosphate (R03240, EC 5.3.1.26). Catalysed by galactose-6-phosphate isomerase: lacB (SP_1192), lacA (SP_1193).
- Raffinose <=> Sucrose. Raffinose + H2O <=> D-Galactose + Sucrose (R01103, EC 3.2.1.22). Catalysed by alpha-galactosidase: aga (SP_1898).
- Raffinose <=> Melibiose. Raffinose + H2O <=> Melibiose + D-Fructose (R02410, EC 3.2.1.26). Catalysed by beta-fructofuranosidase: scrB, SP_1795.
- Melibiose <=> D-Glucose. Melibiose + H2O <=> D-Galactose + D-Glucose (R01101, EC 3.2.1.22). Catalysed by alpha-galactosidase: aga.
- Stachyose <=> D-Gal alpha 1->6D-Gal alpha 1->6D-Glucose. Stachyose + H2O <=> D-Gal alpha 1->6D-Gal alpha 1->6D-Glucose + D-Fructose (R03635, EC 3.2.1.26). Catalysed by beta-fructofuranosidase: scrB, SP_1795.
- D-Gal alpha 1->6D-Gal alpha 1->6D-Glucose <=> D-Galactose. D-Gal alpha 1->6D-Gal alpha 1->6D-Glucose + H2O <=> D-Galactose + Melibiose (R05549, EC 3.2.1.22). Catalysed by alpha-galactosidase: aga.
- Raffinose <=> Stachyose. Stachyose + H2O <=> Raffinose + D-Galactose (R03634, EC 3.2.1.22). Catalysed by alpha-galactosidase: aga.
- sn-Glycerol 3-phosphate <=> Glycerone phosphate. sn-Glycerol 3-phosphate + NAD+ <=> Glycerone phosphate + NADH + H+ (R00842, EC 1.1.1.94). Catalysed by glycerol-3-phosphate dehydrogenase (NAD(P)+): gpsA (SP_2091).
- sn-Glycerol 3-phosphate <=> Glycerone phosphate. sn-Glycerol 3-phosphate + NADP+ <=> Glycerone phosphate + NADPH + H+ (R00844, EC 1.1.1.94). Catalysed by glycerol-3-phosphate dehydrogenase (NAD(P)+): gpsA.
- sn-Glycerol 3-phosphate <=> Glycerone phosphate. sn-Glycerol 3-phosphate + Oxygen <=> Glycerone phosphate + Hydrogen peroxide (R00846, EC 1.1.3.21). Catalysed by alpha-glycerophosphate oxidase: SP_2185.
- sn-Glycerol 3-phosphate <=> Glycerol. ATP + Glycerol <=> ADP + sn-Glycerol 3-phosphate (R00847, EC 2.7.1.30). Catalysed by glycerol kinase: gplK (SP_2186).
- sn-Glycerol 3-phosphate <=> 1-Acyl-sn-glycerol 3-phosphate. Acyl phosphate + sn-Glycerol 3-phosphate <=> 1-Acyl-sn-glycerol 3-phosphate + Orthophosphate (R12241, EC 2.3.1.275). Catalysed by acyl phosphate:glycerol-3-phosphate acyltransferase: SP_0851.
- 1,2-Diacyl-sn-glycerol <=> 1,2-Diacyl-3-alpha-D-glucosyl-sn-glycerol. UDP-glucose + 1,2-Diacyl-sn-glycerol <=> UDP + 1,2-Diacyl-3-alpha-D-glucosyl-sn-glycerol (R10850, EC 2.4.1.337). Catalysed by 1,2-diacylglycerol 3-alpha-glucosyltransferase: SP_1076.
- N-Acetyl-D-glucosamine 6-phosphate <=> D-Glucosamine 6-phosphate. N-Acetyl-D-glucosamine 6-phosphate + H2O <=> D-Glucosamine 6-phosphate + Acetate (R02059, EC 3.5.1.25). Catalysed by N-acetylglucosamine-6-phosphate deacetylase: nagA (SP_2056).
- N-Acetyl-D-glucosamine 6-phosphate <=> N-Acetyl-D-mannosamine 6-phosphate (R02087, EC 5.1.3.9). Catalysed by N-acylglucosamine-6-phosphate 2-epimerase: nanE (SP_1330), SP_1685.
- Lactosylceramide <=> Globotriaosylceramide. H2O + Globotriaosylceramide <=> D-Galactose + Lactosylceramide (R05961, EC 3.2.1.22). Catalysed by alpha-galactosidase: aga.
- Globotriaosylceramide <=> Globoside. H2O + Globoside <=> N-Acetyl-D-galactosamine + Globotriaosylceramide (R05963, EC 3.2.1.52). Catalysed by hexosaminidase: strH, SP_2141.
- GM3 <=> GM2. GM2 + H2O <=> GM3 + N-Acetyl-D-galactosamine (R06004, EC 3.2.1.52). Catalysed by hexosaminidase: strH, SP_2141.
- CDP-diacylglycerol <=> Phosphatidylglycerophosphate. CDP-diacylglycerol + sn-Glycerol 3-phosphate <=> CMP + Phosphatidylglycerophosphate (R01801, EC 2.7.8.5). Catalysed by CDP-diacylglycerol---glycerol-3-phosphate 3-phosphatidyltransferase: pgsA (SP_2222).
- Phosphatidylglycerophosphate <=> Phosphatidylglycerol. Phosphatidylglycerophosphate + H2O <=> Phosphatidylglycerol + Orthophosphate (R02029, EC 3.1.3.27). Catalysed by phosphatidylglycerophosphatase: SP_1750.
- Cardiolipin <=> Phosphatidylglycerol. 2 Phosphatidylglycerol <=> Cardiolipin + Glycerol (R07390, EC 2.7.8.-). Catalysed by cardiolipin synthase A/B: cls (SP_0199).
- D-Glucose 6-phosphate <=> D-Glucose. ATP + D-Glucose <=> ADP + D-Glucose 6-phosphate (R00299, EC 2.7.1.2). Catalysed by glucokinase: gki.
- D-Glucose 6-phosphate <=> D-Fructose 6-phosphate (R00771, EC 5.3.1.9). Catalysed by glucose-6-phosphate isomerase: pgi.
- Lactosylceramide <=> Glucosylceramide. Lactosylceramide + H2O <=> Glucosylceramide + D-Galactose (R03355, EC 3.2.1.23). Catalysed by beta-galactosidase: bgaA.
- Lactosylceramide sulfate <=> Gangliotriaosylceramide-II3 sulfate. Gangliotriaosylceramide-II3 sulfate + H2O <=> Lactosylceramide sulfate + N-Acetyl-D-galactosamine (R12963, EC 3.2.1.52). Catalysed by hexosaminidase: strH, SP_2141.
- Cys-Gly <=> Glycine + L-Cysteine. Cys-Gly + H2O <=> L-Cysteine + Glycine (R00899, EC 3.4.11.2). Catalysed by aminopeptidase N: pepN (SP_0797).
- R-S-Cysteinylglycine <=> S-Substituted L-cysteine. R-S-Cysteinylglycine + H2O <=> S-Substituted L-cysteine + Glycine (R04951, EC 3.4.11.2). Catalysed by aminopeptidase N: pepN.
- Glutathione disulfide <=> Glutathione. 2 Glutathione + NADP+ <=> Glutathione disulfide + NADPH + H+ (R00115, EC 1.8.1.7). Catalysed by glutathione reductase (NADPH): gor (SP_0784).
- Glutathione disulfide <=> Glutathione. Hydrogen peroxide + 2 Glutathione <=> Glutathione disulfide + 2 H2O (R00274, EC 1.11.1.9). Catalysed by glutathione peroxidase: SP_0313.
- L-Fucose <=> L-Fuculose (R03163, EC 5.3.1.25, 5.3.1.3). Catalysed by L-fucose/D-arabinose isomerase: fucI (SP_2158).
- L-Fuculose 1-phosphate <=> Glycerone phosphate. L-Fuculose 1-phosphate <=> Glycerone phosphate + (S)-Lactaldehyde (R02262, EC 4.1.2.17). Catalysed by L-fuculose-phosphate aldolase: fucA.
- 4-Hydroxy-2-oxoglutarate <=> Glyoxylate. 4-Hydroxy-2-oxoglutarate <=> Pyruvate + Glyoxylate (R00470, EC 4.1.3.42). Catalysed by 2-dehydro-3-deoxyphosphogluconate aldolase / (4S)-4-hydroxy-2-oxoglutarate aldolase: SP_0317.
- L-Asparagine <=> L-Aspartate. ATP + L-Aspartate + Ammonia <=> AMP + Diphosphate + L-Asparagine (R00483, EC 6.3.1.1). Catalysed by aspartate--ammonia ligase: asnA (SP_1970).
- L-Asparagine <=> L-Aspartate. L-Asparagine + H2O <=> L-Aspartate + Ammonia (R00485, EC 3.5.1.1). Catalysed by L-asparaginase: SP_1998.
- ITP <=> IMP. ITP + H2O <=> IMP + Diphosphate (R00720, EC 3.6.1.66). Catalysed by XTP/dITP diphosphohydrolase: SP_1880.
- ITP <=> IDP. ATP + IDP <=> ADP + ITP (R00722, EC 2.7.4.6). Catalysed by nucleoside-diphosphate kinase: ndk.
- Ethanol <=> Acetaldehyde. Ethanol + NAD+ <=> Acetaldehyde + NADH + H+ (R00754, EC 1.1.1.1). Catalysed by acetaldehyde dehydrogenase / alcohol dehydrogenase: SP_2026; alcohol dehydrogenase, propanol-preferring: SP_0285.
- ADP-ribose <=> D-Ribose 5-phosphate. ADP-ribose + H2O <=> AMP + D-Ribose 5-phosphate (R01054, EC 3.6.1.13, 3.6.1.-). Catalysed by ADP-ribose diphosphatase: SP_0989.
- Butanal <=> Butanoyl-CoA. Butanal + CoA + NAD+ <=> Butanoyl-CoA + NADH + H+ (R01172, EC 1.2.1.10). Catalysed by acetaldehyde dehydrogenase / alcohol dehydrogenase: SP_2026.
- L-Asparagine <=> 2-Oxosuccinamate. L-Asparagine + 2-Oxo acid <=> 2-Oxosuccinamate + L-Amino acid (R01346, EC 2.6.1.14). Catalysed by asparagine---oxo-acid transaminase: aspC (SP_1544).
- Deoxycytidine <=> dCMP. dCMP + H2O <=> Deoxycytidine + Orthophosphate (R01664, EC 3.1.3.-). Catalysed by pyrimidine 5'-nucleotidase: SP_1171.
- (R)-S-Lactoylglutathione <=> (R)-Lactate. (R)-S-Lactoylglutathione + H2O <=> Glutathione + (R)-Lactate (R01736, EC 3.1.2.6). Catalysed by hydroxyacylglutathione hydrolase: SP_1646.
- O-Acetyl-L-homoserine <=> L-Homoserine. Acetyl-CoA + L-Homoserine <=> CoA + O-Acetyl-L-homoserine (R01776, EC 2.3.1.31). Catalysed by homoserine O-succinyltransferase/O-acetyltransferase: metA.
- O-Acetyl-L-homoserine <=> L-Homocysteine. O-Acetyl-L-homoserine + Thiosulfate + Thioredoxin + H+ <=> L-Homocysteine + Sulfite + Thioredoxin disulfide + Acetate (R02026). Catalysed by cystathionine gamma-synthase: SP_1525.
- D-Mannitol 1-phosphate <=> D-Fructose 6-phosphate. D-Mannitol 1-phosphate + NAD+ <=> D-Fructose 6-phosphate + NADH + H+ (R00758, EC 1.1.1.17). Catalysed by mannitol-1-phosphate 5-dehydrogenase: mtlD (SP_0397).
- (S)-Lactaldehyde <=> Methylglyoxal. (S)-Lactaldehyde + NAD+ <=> Methylglyoxal + NADH + H+ (R10715, EC 1.1.1.6). Catalysed by glycerol dehydrogenase: gldA.
- Nicotinamide-beta-riboside <=> Nicotinamide. Nicotinamide-beta-riboside + Orthophosphate <=> Nicotinamide + alpha-D-Ribose 1-phosphate (R02294, EC 2.4.2.1). Catalysed by purine-nucleoside phosphorylase: SP_0831; purine-nucleoside phosphorylase: SP_0835.
- Nicotinamide D-ribonucleotide <=> NAD+. ATP + Nicotinamide D-ribonucleotide <=> Diphosphate + NAD+ (R00137, EC 2.7.7.18). Catalysed by nicotinate-nucleotide adenylyltransferase: SP_1747.
- L-Rhamnulose <=> L-Rhamnulose 1-phosphate. ATP + L-Rhamnulose <=> ADP + L-Rhamnulose 1-phosphate (R03014, EC 2.7.1.5). Catalysed by rhamnulokinase: SP_2167.
- Deoxycytidine <=> Deoxyuridine. Deoxycytidine + H2O <=> Deoxyuridine + Ammonia (R02485, EC 3.5.4.5). Catalysed by cytidine deaminase: cdd.
- Deoxyuridine <=> dUMP. ATP + Deoxyuridine <=> ADP + dUMP (R02099, EC 2.7.1.21). Catalysed by thymidine kinase: tdk.
- Deoxyuridine <=> dUMP. dUMP + H2O <=> Deoxyuridine + Orthophosphate (R02102, EC 3.1.3.-). Catalysed by pyrimidine 5'-nucleotidase: SP_1171.
- Deoxyuridine <=> Uracil. Deoxyuridine + Orthophosphate <=> Uracil + 2-Deoxy-D-ribose 1-phosphate (R02484, EC 2.4.2.2, 2.4.2.1). Catalysed by pyrimidine-nucleoside phosphorylase: pyn; purine-nucleoside phosphorylase: SP_0831; purine-nucleoside phosphorylase: SP_0835.
- (R)-S-Lactoylglutathione <=> Methylglyoxal. (R)-S-Lactoylglutathione <=> Glutathione + Methylglyoxal (R02530, EC 4.4.1.5). Catalysed by lactoylglutathione lyase: gloA (SP_0962).
- Mannitol <=> D-Mannitol 1-phosphate. Protein N(pi)-phospho-L-histidine + Mannitol <=> Protein histidine + D-Mannitol 1-phosphate (R02704, EC 2.7.1.197). Catalysed by mannitol PTS system EIIA component: mtlF (SP_0396); mannitol PTS system EIICBA or EIICB component: SP_0394.
- beta-D-Fructose 6-phosphate <=> alpha-D-Glucose 6-phosphate. alpha-D-Glucose 6-phosphate <=> beta-D-Fructose 6-phosphate (R02740, EC 5.3.1.9). Catalysed by glucose-6-phosphate isomerase: pgi.
- 2-Deoxy-D-ribose 1-phosphate <=> 2-Deoxy-D-ribose 5-phosphate (R02749, EC 5.4.2.7). Catalysed by phosphopentomutase: deoB.
- 2-Deoxy-D-ribose 5-phosphate <=> D-Glyceraldehyde 3-phosphate. 2-Deoxy-D-ribose 5-phosphate <=> D-Glyceraldehyde 3-phosphate + Acetaldehyde (R01066, EC 4.1.2.4). Catalysed by deoxyribose-phosphate aldolase: deoC (SP_0843).
- 3-Oxoacyl-[acyl-carrier protein] <=> (3R)-3-Hydroxyacyl-[acyl-carrier protein]. (3R)-3-Hydroxyacyl-[acyl-carrier protein] + NADP+ <=> 3-Oxoacyl-[acyl-carrier protein] + NADPH + H+ (R02767, EC 1.1.1.100). Catalysed by 3-oxoacyl-[acyl-carrier protein] reductase: fabG, SP_0793.
- (3R)-3-Hydroxyacyl-[acyl-carrier protein] <=> trans-2,3-Dehydroacyl-[acyl-carrier protein]. (3R)-3-Hydroxyacyl-[acyl-carrier protein] <=> trans-2,3-Dehydroacyl-[acyl-carrier protein] + H2O (R10208, EC 4.2.1.59). Catalysed by 3-hydroxyacyl-[acyl-carrier-protein] dehydratase: fabZ.
- UDP-N-acetylmuramoyl-L-alanine <=> UDP-N-acetylmuramoyl-L-alanyl-D-glutamate. ATP + UDP-N-acetylmuramoyl-L-alanine + D-Glutamate <=> ADP + Orthophosphate + UDP-N-acetylmuramoyl-L-alanyl-D-glutamate (R02783, EC 6.3.2.9). Catalysed by UDP-N-acetylmuramoylalanine--D-glutamate ligase: murD (SP_0688).
- UDP-N-acetylmuramoyl-L-alanyl-D-glutamate <=> UDP-N-acetylmuramoyl-L-alanyl-gamma-D-glutamyl-L-lysine. ATP + UDP-N-acetylmuramoyl-L-alanyl-D-glutamate + L-Lysine <=> ADP + Orthophosphate + UDP-N-acetylmuramoyl-L-alanyl-gamma-D-glutamyl-L-lysine (R02786, EC 6.3.2.7). Catalysed by UDP-N-acetylmuramoyl-L-alanyl-D-glutamate-L-lysine ligase: murE (SP_1530).
- UDP-N-acetylmuramoyl-L-alanyl-gamma-D-glutamyl-L-lysine <=> UDPMurNAc(oyl-L-Ala-D-gamma-Glu-L-Lys-D-Ala-D-Ala). ATP + UDP-N-acetylmuramoyl-L-alanyl-gamma-D-glutamyl-L-lysine + D-Alanyl-D-alanine <=> ADP + Orthophosphate + UDPMurNAc(oyl-L-Ala-D-gamma-Glu-L-Lys-D-Ala-D-Ala) (R04573, EC 6.3.2.10). Catalysed by UDP-N-acetylmuramoyl-tripeptide--D-alanyl-D-alanine ligase: murF.
- UDPMurNAc(oyl-L-Ala-D-gamma-Glu-L-Lys-D-Ala-D-Ala) <=> MurAc(oyl-L-Ala-D-gamma-Glu-L-Lys-D-Ala-D-Ala)-diphospho-undecaprenol. UDPMurNAc(oyl-L-Ala-D-gamma-Glu-L-Lys-D-Ala-D-Ala) + di-trans,poly-cis-Undecaprenyl phosphate <=> UMP + MurAc(oyl-L-Ala-D-gamma-Glu-L-Lys-D-Ala-D-Ala)-diphospho-undecaprenol (R05629, EC 2.7.8.13). Catalysed by phospho-N-acetylmuramoyl-pentapeptide-transferase: mraY.
- MurAc(oyl-L-Ala-D-gamma-Glu-L-Lys-D-Ala-D-Ala)-diphospho-undecaprenol <=> Undecaprenyl-diphospho-N-acetylmuramoyl-(N-acetylglucosamine)-L-alanyl-gamma-D-glutamyl-L-lysyl-D-alanyl-D-alanine. MurAc(oyl-L-Ala-D-gamma-Glu-L-Lys-D-Ala-D-Ala)-diphospho-undecaprenol + UDP-N-acetyl-alpha-D-glucosamine <=> Undecaprenyl-diphospho-N-acetylmuramoyl-(N-acetylglucosamine)-L-alanyl-gamma-D-glutamyl-L-lysyl-D-alanyl-D-alanine + UDP (R05662, EC 2.4.1.227). Catalysed by UDP-N-acetylglucosamine--N-acetylmuramyl-(pentapeptide) pyrophosphoryl-undecaprenol N-acetylglucosamine transferase: murG.
- Undecaprenyl-diphospho-N-acetylmuramoyl-(N-acetylglucosamine)-L-alanyl-gamma-D-glutamyl-L-lysyl-D-alanyl-D-alanine <=> Undecaprenyl-diphospho-N-acetylmuramoyl-(N-acetylglucosamine)-L-alanyl-D-isoglutaminyl-L-lysyl-D-alanyl-D-alanine. ATP + Undecaprenyl-diphospho-N-acetylmuramoyl-(N-acetylglucosamine)-L-alanyl-gamma-D-glutamyl-L-lysyl-D-alanyl-D-alanine + Ammonia <=> ADP + Orthophosphate + Undecaprenyl-diphospho-N-acetylmuramoyl-(N-acetylglucosamine)-L-alanyl-D-isoglutaminyl-L-lysyl-D-alanyl-D-alanine (R05030, EC 6.3.5.13). Catalysed by lipid II isoglutaminyl synthase (glutamine-hydrolysing): SP_1590; lipid II isoglutaminyl synthase (glutamine-hydrolysing): SP_1589.
- Undecaprenyl-diphospho-N-acetylmuramoyl-(N-acetylglucosamine)-L-alanyl-gamma-D-glutamyl-L-lysyl-D-alanyl-D-alanine <=> Undecaprenyl-diphospho-N-acetylmuramoyl-(N-acetylglucosamine)-L-alanyl-gamma-D-glutamyl-L-lysyl-(L-alanyl)-D-alanyl-D-alanine. L-Alanyl-tRNA + Undecaprenyl-diphospho-N-acetylmuramoyl-(N-acetylglucosamine)-L-alanyl-gamma-D-glutamyl-L-lysyl-D-alanyl-D-alanine <=> tRNA(Ala) + Undecaprenyl-diphospho-N-acetylmuramoyl-(N-acetylglucosamine)-L-alanyl-gamma-D-glutamyl-L-lysyl-(L-alanyl)-D-alanyl-D-alanine (R08779, EC 2.3.2.10). Catalysed by serine/alanine adding enzyme: fibA (SP_0615).
- Undecaprenyl-diphospho-N-acetylmuramoyl-(N-acetylglucosamine)-L-alanyl-gamma-D-glutamyl-L-lysyl-(L-alanyl)-D-alanyl-D-alanine <=> Undecaprenyl-diphospho-N-acetylmuramoyl-(N-acetylglucosamine)-L-alanyl-gamma-D-glutamyl-L-lysyl-(L-alanyl-L-alanyl)-D-alanyl-D-alanine. L-Alanyl-tRNA + Undecaprenyl-diphospho-N-acetylmuramoyl-(N-acetylglucosamine)-L-alanyl-gamma-D-glutamyl-L-lysyl-(L-alanyl)-D-alanyl-D-alanine <=> tRNA(Ala) + Undecaprenyl-diphospho-N-acetylmuramoyl-(N-acetylglucosamine)-L-alanyl-gamma-D-glutamyl-L-lysyl-(L-alanyl-L-alanyl)-D-alanyl-D-alanine (R08780, EC 2.3.2.-). Catalysed by alanine adding enzyme: fibB (SP_0616).
- XTP <=> Xanthosine 5'-phosphate. XTP + H2O <=> Xanthosine 5'-phosphate + Diphosphate (R02720, EC 3.6.1.66). Catalysed by XTP/dITP diphosphohydrolase: SP_1880.
- Pantetheine <=> Pantetheine 4'-phosphate. ATP + Pantetheine <=> ADP + Pantetheine 4'-phosphate (R02971, EC 2.7.1.33). Catalysed by type I pantothenate kinase: coaA.
- 3-Mercaptolactate <=> Mercaptopyruvate. 3-Mercaptolactate + NAD+ <=> Mercaptopyruvate + NADH + H+ (R03104, EC 1.1.1.27). Catalysed by L-lactate dehydrogenase: ldh.
- UDP-N-acetylmuramoyl-L-alanine <=> UDP-N-acetylmuramate. ATP + UDP-N-acetylmuramate + L-Alanine <=> ADP + Orthophosphate + UDP-N-acetylmuramoyl-L-alanine (R03193, EC 6.3.2.8). Catalysed by UDP-N-acetylmuramate--alanine ligase: murC (SP_1521).
- O-Acetyl-L-homoserine <=> L-Cystathionine. O-Acetyl-L-homoserine + L-Cysteine <=> L-Cystathionine + Acetate (R03217, EC 2.5.1.48). Catalysed by cystathionine gamma-synthase: SP_1525.
- Carbamate <=> Carbamoyl phosphate. ATP + Carbamate <=> ADP + Carbamoyl phosphate (R01395, EC 2.7.2.2, 6.3.5.5). Catalysed by carbamate kinase: arcC; carbamoyl-phosphate synthase large subunit: carB; carbamoyl-phosphate synthase small subunit: carA.
- D-Allulose 6-phosphate <=> D-Fructose 6-phosphate (R09031, EC 5.1.3.-). Catalysed by D-allulose-6-phosphate 3-epimerase: SP_1616.
- L-Selenocysteine <=> L-Alanine + Hydrogen selenide. L-Selenocysteine + Reduced acceptor <=> Hydrogen selenide + L-Alanine + Acceptor (R03599, EC 4.4.1.16). Catalysed by cysteine desulfurase / selenocysteine lyase: SP_0869.
- Glutaminyl-tRNA <=> L-Glutamyl-tRNA(Gln). Glutaminyl-tRNA + L-Glutamate + Orthophosphate + ADP <=> L-Glutamyl-tRNA(Gln) + L-Glutamine + ATP + H2O (R03905, EC 6.3.5.7). Catalysed by aspartyl-tRNA(Asn)/glutamyl-tRNA(Gln) amidotransferase subunit A: gatA (SP_0437); aspartyl-tRNA(Asn)/glutamyl-tRNA(Gln) amidotransferase subunit B: gatB (SP_0436); aspartyl-tRNA(Asn)/glutamyl-tRNA(Gln) amidotransferase subunit C: gatC (SP_0438).
- L-Glutamyl-tRNA(Gln) <=> L-Glutamate. ATP + L-Glutamate + tRNA(Gln) <=> AMP + Diphosphate + L-Glutamyl-tRNA(Gln) (R03651, EC 6.1.1.24). Catalysed by nondiscriminating glutamyl-tRNA synthetase: gltX.
- Globoside <=> alpha-D-Galactosyl-(1->4)-beta-D-galactosyl-(1->4)-beta-D-glucosyl-(1<->1)-ceramide. alpha-D-Galactosyl-(1->4)-beta-D-galactosyl-(1->4)-beta-D-glucosyl-(1<->1)-ceramide + N-Acetyl-D-galactosamine <=> Globoside + H2O (R04184, EC 3.2.1.52). Catalysed by hexosaminidase: strH, SP_2141.
- alpha-D-Galactosyl-(1->4)-beta-D-galactosyl-(1->4)-beta-D-glucosyl-(1<->1)-ceramide <=> Lactosylceramide. alpha-D-Galactosyl-(1->4)-beta-D-galactosyl-(1->4)-beta-D-glucosyl-(1<->1)-ceramide + H2O <=> D-Galactose + Lactosylceramide (R03618, EC 3.2.1.22). Catalysed by alpha-galactosidase: aga.
- N-Acetyl-D-galactosaminyl-(N-acetylneuraminyl)-D-galactosyl-D-glucosylceramide <=> GM3. N-Acetyl-D-galactosaminyl-(N-acetylneuraminyl)-D-galactosyl-D-glucosylceramide + H2O <=> GM3 + N-Acetyl-D-galactosamine (R04586, EC 3.2.1.52). Catalysed by hexosaminidase: strH, SP_2141.
- GM3 <=> Lactosylceramide. Lactosylceramide + N-Acetylneuraminate <=> GM3 + H2O (R03491, EC 3.2.1.18). Catalysed by sialidase-1: SP_1326, nanB.
- L-Selenocysteine <=> L-Selenocystathionine. O-Phosphorylhomoserine + L-Selenocysteine <=> L-Selenocystathionine + Orthophosphate (R04944, EC 2.5.1.48). Catalysed by cystathionine gamma-synthase: SP_1525.
- L-Selenocystathionine <=> Selenohomocysteine. L-Selenocystathionine + H2O <=> Selenohomocysteine + Ammonia + Pyruvate (R04941, EC 4.4.1.13). Catalysed by cysteine-S-conjugate beta-lyase: SP_1524.
- Selenohomocysteine <=> L-Selenomethionine. Selenohomocysteine + 5-Methyltetrahydropteroyltri-L-glutamate <=> L-Selenomethionine + Tetrahydropteroyltri-L-glutamate (R09365, EC 2.1.1.14). Catalysed by 5-methyltetrahydropteroyltriglutamate--homocysteine methyltransferase: metE.
- L-Selenomethionine <=> Selenomethionyl-tRNA(Met). ATP + L-Selenomethionine + tRNA(Met) <=> AMP + Diphosphate + Selenomethionyl-tRNA(Met) (R04773, EC 6.1.1.10). Catalysed by methionyl-tRNA synthetase: metG (SP_0788).
- L-Selenocysteine <=> L-Selenocystathionine. O-Succinyl-L-homoserine + L-Selenocysteine <=> L-Selenocystathionine + Succinate (R04946, EC 2.5.1.48). Catalysed by cystathionine gamma-synthase: SP_1525.
- GA2 <=> Lactosylceramide. GA2 + H2O <=> Lactosylceramide + N-Acetyl-D-galactosamine (R03492, EC 3.2.1.52). Catalysed by hexosaminidase: strH, SP_2141.
- trans-3-Chloroallyl aldehyde <=> trans-3-Chloro-2-propene-1-ol. trans-3-Chloro-2-propene-1-ol + NAD+ <=> trans-3-Chloroallyl aldehyde + NADH + H+ (R05233, EC 1.1.1.1). Catalysed by acetaldehyde dehydrogenase / alcohol dehydrogenase: SP_2026; alcohol dehydrogenase, propanol-preferring: SP_0285.
- cis-3-Chloroallyl aldehyde <=> cis-3-Chloro-2-propene-1-ol. cis-3-Chloro-2-propene-1-ol + NAD+ <=> cis-3-Chloroallyl aldehyde + NADH + H+ (R05234, EC 1.1.1.1). Catalysed by acetaldehyde dehydrogenase / alcohol dehydrogenase: SP_2026; alcohol dehydrogenase, propanol-preferring: SP_0285.
- 4-Chlorocatechol <=> 5-Chloro-2-hydroxymuconic semialdehyde. 4-Chlorocatechol + Oxygen <=> 5-Chloro-2-hydroxymuconic semialdehyde (R05406, EC 1.13.11.2). Catalysed by catechol 2,3-dioxygenase: SP_0073.
- (R)-Lipoate <=> Lipoyl-AMP. ATP + (R)-Lipoate <=> Diphosphate + Lipoyl-AMP (R07770, EC 6.3.1.20). Catalysed by lipoate---protein ligase: SP_1160.
- N-Acetyl-D-galactosamine <=> N-Acetyl-D-galactosamine 6-phosphate. N-Acetyl-D-galactosamine + Protein N(pi)-phospho-L-histidine <=> N-Acetyl-D-galactosamine 6-phosphate + Protein histidine (R08366, EC 2.7.1.-). Catalysed by N-acetylgalactosamine PTS system EIIA component: SP_0321; N-acetylgalactosamine PTS system EIIB component: SP_0323; N-acetylgalactosamine PTS system EIIC component: SP_0324; N-acetylgalactosamine PTS system EIID component: SP_0325.
- D-Galactosamine <=> D-Galactosamine 6-phosphate. D-Galactosamine + Protein N(pi)-phospho-L-histidine <=> D-Galactosamine 6-phosphate + Protein histidine (R08367, EC 2.7.1.-). Catalysed by N-acetylgalactosamine PTS system EIIA component: SP_0321.
- Linamarin <=> Acetone cyanohydrin. Linamarin + H2O <=> Acetone cyanohydrin + beta-D-Glucose (R10040, EC 3.2.1.21). Catalysed by beta-glucosidase: SP_2021.
- Maltose 6'-phosphate <=> Maltose. Maltose 6'-phosphate + H2O <=> Maltose + Orthophosphate (R10486, EC 3.1.3.90). Catalysed by maltose 6'-phosphate phosphatase: SP_0760.
- Propan-2-ol <=> Acetone. Propan-2-ol + NAD+ <=> Acetone + NADH + H+ (R10703, EC 1.1.1.-). Catalysed by alcohol dehydrogenase: SP_2055.
- Propane-1,2-diol <=> Hydroxyacetone. Propane-1,2-diol + NAD+ <=> Hydroxyacetone + NADH + H+ (R10717, EC 1.1.1.6). Catalysed by glycerol dehydrogenase: gldA.
- L-Allothreonine <=> L-2-Amino-3-oxobutanoic acid. L-Allothreonine + NADP+ <=> L-2-Amino-3-oxobutanoic acid + NADPH + H+ (R10851, EC 1.1.1.381). Catalysed by 3-hydroxy acid dehydrogenase / malonic semialdehyde reductase: SP_1909.
- (S)-2-Aminobutanoate <=> 2-Oxobutanoate. (S)-2-Aminobutanoate + 2-Oxoglutarate <=> 2-Oxobutanoate + L-Glutamate (R10991, EC 2.6.1.42). Catalysed by branched-chain amino acid aminotransferase: ilvE.
- (R)-Lipoate <=> Enzyme N6-(lipoyl)lysine. ATP + (R)-Lipoate + [Lipoyl-carrier protein]-L-lysine <=> Protein N6-(lipoyl)lysine + AMP + Diphosphate (R11143, EC 6.3.1.20). Catalysed by lipoate---protein ligase: SP_1160.
- Acyl-[acyl-carrier protein] <=> Acyl phosphate. Acyl-[acyl-carrier protein] + Orthophosphate <=> Acyl phosphate + Acyl-carrier protein (R12240, EC 2.3.1.274). Catalysed by phosphate acyltransferase: plsX (SP_0037).
- (R)-Lipoate <=> Lipoylprotein. ATP + (R)-Lipoate + Glycine cleavage system H <=> Lipoylprotein + AMP + Diphosphate (R12433, EC 6.3.1.20). Catalysed by lipoate---protein ligase: SP_1160.
- Dihydrolipoate <=> Dihydrolipoyl-AMP. ATP + Dihydrolipoate <=> Dihydrolipoyl-AMP + Diphosphate (R12434). Catalysed by lipoate---protein ligase: SP_1160.
- Daidzin <=> Daidzein. Daidzin + H2O <=> Daidzein + beta-D-Glucose (R13051, EC 3.2.1.21). Catalysed by beta-glucosidase: SP_2021.
- Acyl-[acyl-carrier protein] + Malonyl-[acyl-carrier protein] <=> 3-Oxoacyl-[acyl-carrier protein] + CO2 + Acyl-carrier protein (R02768, EC 2.3.1.179). Catalysed by 3-oxoacyl-[acyl-carrier-protein] synthase II: fabF.

Other genes on the map:
- penA (SP_1673): penicillin-binding protein 2B [K00687]
- SP_1323: hypothetical protein [K02107]
- atpB (SP_1513): ATP synthase F0, A subunit [K02108]
- atpF (SP_1512): ATP synthase F0, B subunit [K02109]
- atpE (SP_1514): ATP synthase F0, C subunit [K02110]
- atpA (SP_1510): ATP synthase F1, alpha subunit [K02111; EC 7.1.2.2, 7.2.2.1]
- atpD (SP_1508): ATP synthase F1, beta subunit [K02112; EC 7.1.2.2, 7.2.2.1]
- atpH (SP_1511): ATP synthase F1, delta subunit [K02113]
- atpC (SP_1507): ATP synthase F1, epsilon subunit [K02114]
- atpG (SP_1509): ATP synthase F1, gamma subunit [K02115]
- ntpA (SP_1317): v-type sodium ATP synthase, subunit A [K02117; EC 7.1.2.2, 7.2.2.1]
- ntpB (SP_1316): v-type sodium ATP synthase, subunit B [K02118]
- ntpC (SP_1319): v-type sodium ATP synthase, subunit C [K02119]
- ntpD (SP_1315): v-type sodium ATP synthase, subunit D [K02120]
- ntpE (SP_1320): v-type sodium ATP synthase, subunit E [K02121]
- ntpG (SP_1318): v-type sodium ATP synthase, subunit G [K02122]
- ntpI (SP_1322): v-type sodium ATP synthase, subunit I [K02123]
- ntpK (SP_1321): v-type sodium ATP synthase, subunit K [K02124]
- fucU (SP_2165): fucose operon FucU protein [K02431; EC 5.1.3.29]
- nagB (SP_1415): glucosamine-6-phosphate isomerase [K02564; EC 3.5.99.6]
- pbp1B (SP_2099): penicillin-binding protein 1B [K03693]
- pbp1A (SP_0369): penicillin-binding protein 1A [K05366; EC 2.4.99.28, 3.4.16.4]
- dacA (SP_0872): D-alanyl-D-alanine carboxypeptidase [K07258; EC 3.4.16.4]
- SP_0629: conserved hypothetical protein [K07260; EC 3.4.17.14]
- pbp2A (SP_2010): penicillin-binding protein 2A [K12555; EC 2.4.99.28, 3.4.16.4]
- pbpX (SP_0336): penicillin-binding protein 2X [K12556]

Modules complete in this genome:
- Valine/isoleucine biosynthesis, pyruvate => valine / 2-oxobutanoate => isoleucine (M00019)
- Cysteine biosynthesis, serine => cysteine (M00021)
- Tryptophan biosynthesis, chorismate => tryptophan (M00023)
- Riboflavin biosynthesis, plants and bacteria, GTP => riboflavin/FMN/FAD (M00125)
- C10-C20 isoprenoid biosynthesis, bacteria (M00364)
- De novo purine biosynthesis, PRPP + glutamine => IMP (M00048)
- Adenine ribonucleotide biosynthesis, IMP => ADP,ATP (M00049)
- Guanine ribonucleotide biosynthesis, IMP => GDP,GTP (M00050)
- Pyrimidine ribonucleotide biosynthesis, UMP => UDP/UTP,CDP/CTP (M00052)
- Deoxyribonucleotide biosynthesis, ADP/GDP/CDP/UDP => dATP/dGTP/dCTP/dUTP (M00053)
- C1-unit interconversion, prokaryotes (M00140)
- Glycolysis, core module involving three-carbon compounds (M00002)
- PRPP biosynthesis, ribose-5P => PRPP (M00005)
- Pentose phosphate pathway, oxidative phase, glucose-6P => ribulose-5P (M00006)
- Glycolysis (Embden-Meyerhof pathway), glucose => pyruvate (M00001)
- Proline biosynthesis, glutamate => proline (M00015)
- Methionine biosynthesis, aspartate => homoserine => methionine (M00017)
- Threonine biosynthesis, aspartate => homoserine => threonine (M00018)
- Coenzyme A biosynthesis, pantothenate => CoA (M00120)
- UDP-Glc biosynthesis, Glc => UDP-Glc (M00549)
- Ascorbate degradation, ascorbate => D-xylulose-5P (M00550)
- Galactose degradation, Leloir pathway, galactose => alpha-D-glucose-1P (M00632)
- UDP-Gal biosynthesis, Gal => UDP-Gal (M00554)
- Isoleucine biosynthesis, threonine => 2-oxobutanoate => isoleucine (M00570)
- F-type ATPase, prokaryotes and chloroplasts (M00157)
- V/A-type ATPase, prokaryotes (M00159)
- Phosphate acetyltransferase-acetate kinase pathway, acetyl-CoA => acetate (M00579)
- Fatty acid biosynthesis, initiation (M00082)
- Fatty acid biosynthesis, elongation (M00083)
- Pyruvate oxidation, pyruvate => acetyl-CoA (M00307)
- Glycogen degradation, glycogen => glucose-6P (M00855)
- Glycogen biosynthesis, glucose-1P => glycogen/starch (M00854)
- Pyrimidine deoxyribonucleotide biosynthesis, UDP => dTTP (M00938)
- UDP-L-FucNAc biosynthesis, UDP-GlcNAc => UDP-L-FucNAc (M00923)
- UDP-GlcNAc biosynthesis, prokaryotes, Fru-6P => UDP-GlcNAc (M00909)
- Pyridoxal phosphate biosynthesis, R5P + glyceraldehyde-3P + glutamine => pyridoxal-P (M00916)
- Thiamine salvage pathway, HMP/HET => TMP (M00899)
- UDP-MurNAc biosynthesis, Fru-6P => UDP-MurNAc (M00995)
- UDP-D-FucNAc4N biosynthesis, UDP-GlcNAc => UDP-D-FucNAc4N (M01037)

Related pathways:
- Glycolysis / Gluconeogenesis; Citrate cycle (TCA cycle); Pentose phosphate pathway; Pentose and glucuronate interconversions; Fructose and mannose metabolism; Galactose metabolism; Ascorbate and aldarate metabolism; Fatty acid biosynthesis; Oxidative phosphorylation; Arginine biosynthesis; Purine metabolism; Pyrimidine metabolism; Alanine, aspartate and glutamate metabolism; Glycine, serine and threonine metabolism; Monobactam biosynthesis; Cysteine and methionine metabolism; Valine, leucine and isoleucine degradation; Valine, leucine and isoleucine biosynthesis; Lysine biosynthesis; Arginine and proline metabolism; Carbapenem biosynthesis; Benzoate degradation; Phenylalanine, tyrosine and tryptophan biosynthesis; Taurine and hypotaurine metabolism; Selenocompound metabolism; Cyanoamino acid metabolism; D-Amino acid metabolism; Glutathione metabolism; Starch and sucrose metabolism; Other glycan degradation; Amino sugar and nucleotide sugar metabolism; Streptomycin biosynthesis; O-Antigen nucleotide sugar biosynthesis; Exopolysaccharide biosynthesis; Peptidoglycan biosynthesis; Teichoic acid biosynthesis; Glycerolipid metabolism; Inositol phosphate metabolism; Glycerophospholipid metabolism; Sphingolipid metabolism; Pyruvate metabolism; Xylene degradation; Chloroalkane and chloroalkene degradation; Naphthalene degradation; Glyoxylate and dicarboxylate metabolism; Propanoate metabolism; Butanoate metabolism; C5-Branched dibasic acid metabolism; One carbon pool by folate; Methane metabolism; Carbon fixation by Calvin cycle; Other carbon fixation pathways; Thiamine metabolism; Riboflavin metabolism; Vitamin B6 metabolism; Nicotinate and nicotinamide metabolism; Pantothenate and CoA biosynthesis; Biotin metabolism; Lipoic acid metabolism; Folate biosynthesis; Porphyrin metabolism; Terpenoid backbone biosynthesis; Nitrogen metabolism; Sulfur metabolism; Degradation of flavonoids; Biosynthesis of various plant secondary metabolites
